# Tryptophan metabolism - Erythrobacter sp. KY5
KEGG pathway erk00380
Organism: Erythrobacter sp. KY5 (Prokaryotes > Bacteria > Alphaproteobacteria > Erythrobacter)
The steps and any description are KEGG's general ones. This genome's genes are matched to them by orthology.
Only part of this genome's gene assignments is listed here.
Class: Metabolism > Amino acid metabolism

## Reactions
* L-Tryptophan => L-Formylkynurenine. L-Tryptophan + Oxygen <=> L-Formylkynurenine (R00678, EC 1.13.11.11). Catalysed by tryptophan 2,3-dioxygenase: CD351_01140.
* L-Formylkynurenine => L-Kynurenine. L-Formylkynurenine + H2O <=> Formate + L-Kynurenine (R01959, EC 3.5.1.9). Catalysed by arylformamidase: CD351_06455; arylformamidase: kynB (CD351_01135).
* 3-Hydroxy-L-kynurenine => 3-Hydroxyanthranilate. 3-Hydroxy-L-kynurenine + H2O <=> 3-Hydroxyanthranilate + L-Alanine (R02668, EC 3.7.1.3). Catalysed by kynureninase: kynU (CD351_01130).
* 3-Hydroxyanthranilate => Cinnavalininate. 2 3-Hydroxyanthranilate + 4 Oxygen <=> Cinnavalininate + 2 Superoxide + 2 Hydrogen peroxide + 2 H+ (R02670, EC 1.11.1.21). Catalysed by catalase-peroxidase: katG (CD351_15550).
* (Indol-3-yl)acetamide => Indole-3-acetate. (Indol-3-yl)acetamide + H2O <=> Indole-3-acetate + Ammonia (R03096, EC 3.5.1.4). Catalysed by amidase: CD351_05430, CD351_11890.
* 3-Indoleacetonitrile => Indole-3-acetate. 3-Indoleacetonitrile + 2 H2O <=> Indole-3-acetate + Ammonia (R03093, EC 3.5.5.1). Catalysed by nitrilase: CD351_11340.
* L-Formylkynurenine => Formylanthranilate. L-Formylkynurenine + H2O <=> Formylanthranilate + L-Alanine (R03936, EC 3.7.1.3). Catalysed by kynureninase: kynU.
* Formylanthranilate => Anthranilate. Formylanthranilate + H2O <=> Formate + Anthranilate (R00988, EC 3.5.1.9). Catalysed by arylformamidase: CD351_06455; arylformamidase: kynB.
* L-Kynurenine => Anthranilate. L-Kynurenine + H2O <=> Anthranilate + L-Alanine (R00987, EC 3.7.1.3). Catalysed by kynureninase: kynU.
* 2-Oxoadipate => Glutaryl-CoA. 2-Oxoadipate + CoA + NAD+ <=> Glutaryl-CoA + CO2 + NADH + H+ (R01933, EC 1.2.1.-). Catalysed by dihydrolipoyl dehydrogenase: lpdA (CD351_10100), lpdA (CD351_11880); 2-oxoglutarate dehydrogenase E2 component (dihydrolipoamide succinyltransferase): CD351_11865.
* Glutaryl-CoA => Crotonoyl-CoA. Glutaryl-CoA + Electron-transferring flavoprotein <=> Crotonoyl-CoA + Reduced electron-transferring flavoprotein + CO2 (R02488, EC 1.3.8.6). Catalysed by glutaryl-CoA dehydrogenase: CD351_08210, CD351_13160.
* Crotonoyl-CoA => (S)-3-Hydroxybutanoyl-CoA. (S)-3-Hydroxybutanoyl-CoA <=> Crotonoyl-CoA + H2O (R03026, EC 4.2.1.17). Catalysed by enoyl-CoA hydratase: CD351_15020.
* Acetoacetyl-CoA => Acetyl-CoA. 2 Acetyl-CoA <=> CoA + Acetoacetyl-CoA (R00238, EC 2.3.1.9). Catalysed by acetyl-CoA C-acetyltransferase: CD351_02995, CD351_03085, CD351_04325, CD351_04330, CD351_05760, CD351_10590.
* 5-Hydroxy-N-formylkynurenine => 5-Hydroxykynurenine. 5-Hydroxy-N-formylkynurenine + H2O <=> 5-Hydroxykynurenine + Formate (R04911, EC 3.5.1.9). Catalysed by arylformamidase: CD351_06455; arylformamidase: kynB.
* Melatonin => 6-Hydroxymelatonin. Melatonin + [Reduced NADPH---hemoprotein reductase] + Oxygen <=> 6-Hydroxymelatonin + [Oxidized NADPH---hemoprotein reductase] + H2O (R03629, EC 1.14.14.1). Catalysed by cytochrome P450 / NADPH-cytochrome P450 reductase: CD351_14210.
